poly(ribitol phosphate) wall teichoic acid biosynthesis I (B. subtilis) in an organism or community that the file does not name
Subsystem of GCA_001077535.2 (dienerlab/2026_strain_course), a genome-scale metabolic model of an organism or community that the file does not name. It holds 4 reactions and 8 genes.

1. ATP phosphohydrolase (protein-secreting) (rxn00062_c0), EC 7.1.2.2
   H2O + ATP => Phosphate + H+ + ADP  (cytosol)
   Genes: CP011968_1_2856 or CP011968_1_3393 or CP011968_1_2414 or CP011968_1_2852 or CP011968_1_3335 or CP011968_1_3454 or CP011968_1_993

2. UDP-N-acetyl-D-glucosamine 2-epimerase (rxn00292_c0), EC 5.1.3.14
   H2O + UDP-N-acetylglucosamine => UDP + N-Acetyl-D-mannosamine  (cytosol)
   Genes: CP011968_1_1002

3. UDP-N-acetyl-D-glucosamine 2-epimerase (rxn00297_c0), EC 5.1.3.14
   UDP-N-acetylglucosamine <=> UDP-N-acetyl-D-mannosamine  (cytosol)
   Genes: CP011968_1_1002

4. N-acetyl-D-mannosamine N-acetylmannosaminohydrolase (rxn01953_c0), EC 5.1.3.14
   H2O + UDP-N-acetyl-D-mannosamine => UDP + N-Acetyl-D-mannosamine  (cytosol)
   Genes: CP011968_1_1002